Gut microbiome atlas model msp_0390: Exchange and demand reactions
Organism: Bacteroides sp. CAG:1076 (metagenomic species pangenome msp_0390)
141 reactions.

Boundary reactions, boundary, both ways: Cl-; Cu2+; Mg; Ca2+; H2O; H2; Fe2+; fe3; L-Alanine; L-Arginine; L-Asparagine; L-Aspartate; L-Cysteine; L-Glutamate; L-Glutamine; L-Histidine; L-Isoleucine; L-Leucine; L-Lysine; L-Methionine; L-Phenylalanine; L-Threonine; L-Tryptophan; L-Tyrosine; L-Valine; Glycine; L-Proline; Mn2+; Co2+; Folate; H+; Zn2+; L-Serine.

Boundary reactions, boundary, enters the system: Sulfate; Phosphate; D-Glucose; Adenosine; AMP; Deoxyadenosine; Deoxycytidine; D-Ribose; Heme; HYXN; Inosine; LACT; L-Arabinose; Maltose; Niacin; Pyridoxal; Riboflavin; Sucrose; Thymidine; Thyminose; Uracil; Uridine; PAN; D-Fructose; D-Mannose; L-Rhamnose; beta D-Galactose; Starch; Melibiose.

Boundary reactions, boundary, closed by default: NH3; Nitrite; O2; Amylotriose; BIOT; Cytidine; Cytosine; D-Alanine; Deoxyguanosine; Deoxyinosine; Deoxyuridine; D-Serine; GLUM; Glycerol; GSH; Guanine; Homocysteine; L-Inositol; Ornithine; PPi; XAN; 5'-Deoxyadenosine; Calomide; Carnosine; Cbl; Citrate; Cys-Gly; Dulcose; Glycolaldehyde; Maltohexaose; Methanol; N-Acetyl-D-glucosamine; Putrescine; Sorbitol; Spermidine; Taurine; Thiamin; TRHL; Oxidized glutathione; Adenine; Nicotinamide; D-Glutamate; N-Acetyl-D-mannosamine; Siroheme; Selenate; Menaquinone 7; 2-Demethylmenaquinone 8; Menaquinone 8; Ubiquinone-8; ABEE; Neu5Ac; Nicotinamide ribonucleotide; 1,2-Diacyl-sn-glycerol dioctadecanoyl; Cholesterol; L-Fucose; Arabinan; Amylose; Melitose; H2O2; Sulfite; N2.

Boundary reactions, boundary, leaves the system: Biomass; Butyrate; D-Lactate; Formate; L-Lactate; Propionate; CO2; Acetate; Succinate; (S,S)-2,3-Butanediol; BDOH; H2S; Acetaldehyde; Choline; Acetoacetate; Fumarate; indol; Isovaleric acid.